spirilloxanthin and 2,2'-diketo-spirilloxanthin biosynthesis in Roseicyclus elongatus
Subsystem of Roseibacterium-elongatum (paromita98/RECONSTRUCTION-OF-GENOME-SCALE-METABOLIC-MODEL), a genome-scale metabolic model of Roseicyclus elongatus. It holds 8 reactions and 1 gene.

- H2O + gamma-Carotene => 1'-Hydroxy-gamma-carotene in the cytosol. lycopene hydro-lyase (1-hydroxy-1,2-dihydrolycopene-forming) (EC 4.2.1.131), encoded by NZ_CP004372_1_1062845_1062018.
- H2O + Lycopene => Rhodopin in the cytosol. lycopene hydro-lyase (1-hydroxy-1,2-dihydrolycopene-forming) (EC 4.2.1.131), encoded by NZ_CP004372_1_1062845_1062018.
- H2O + Anhydrorhodovibrin <=> Rhodovibrin in the cytosol. lycopene hydro-lyase (1-hydroxy-1,2-dihydrolycopene-forming) (EC 4.2.1.131), encoded by NZ_CP004372_1_1062845_1062018.
- H2O + 3,4-Dihydroanhydrorhodovibrin <=> 3',4'-Dihydrorhodovibrin in the cytosol. lycopene hydro-lyase (1-hydroxy-1,2-dihydrolycopene-forming) (EC 4.2.1.131), encoded by NZ_CP004372_1_1062845_1062018.
- H2O + Neurosporene => Chloroxanthin in the cytosol. lycopene hydro-lyase (1-hydroxy-1,2-dihydrolycopene-forming) (EC 4.2.1.131), encoded by NZ_CP004372_1_1062845_1062018.
- H2O + Spheroidene <=> Hydroxyspheroidene in the cytosol. lycopene hydro-lyase (1-hydroxy-1,2-dihydrolycopene-forming) (EC 4.2.1.131), encoded by NZ_CP004372_1_1062845_1062018.
- H2O + Spheroidenone <=> Hydroxyspheroidenone in the cytosol. lycopene hydro-lyase (1-hydroxy-1,2-dihydrolycopene-forming) (EC 4.2.1.131), encoded by NZ_CP004372_1_1062845_1062018.
- H2O + Chlorobactene => Hydroxychlorobactene in the cytosol. lycopene hydro-lyase (1-hydroxy-1,2-dihydrolycopene-forming) (EC 4.2.1.131), encoded by NZ_CP004372_1_1062845_1062018.